# Metabolic pathways - Drosophila miranda (part 5 of 10)
KEGG pathway dmn01100
Organism: Drosophila miranda (Eukaryotes > Animals > Insects > Diptera)
The steps and any description are KEGG's general ones. This genome's genes are matched to them by orthology.

## Purine degradation, xanthine => urea (module M00546, partly present)
3. 5-Hydroxyisourate <=> 5-Hydroxy-2-oxo-4-ureido-2,5-dihydro-1H-imidazole-5-carboxylate. 5-Hydroxyisourate + H2O <=> 5-Hydroxy-2-oxo-4-ureido-2,5-dihydro-1H-imidazole-5-carboxylate (R06601, EC 3.5.2.17). Catalysed by 5-hydroxyisourate hydrolase: 108158182, 117192589.
4. 5-Hydroxy-2-oxo-4-ureido-2,5-dihydro-1H-imidazole-5-carboxylate <=> (S)-Allantoin. Reaction R06604. No gene is listed for this step.
5. (S)-Allantoin <=> Allantoate. (S)-Allantoin + H2O <=> Allantoate (R02425, EC 3.5.2.5). Catalysed by allantoinase: 108160816.
6. Allantoate <=> Urea. Reaction R02422. No gene is listed for this step.

## N-glycan biosynthesis, complex type (module M00075, partly present)
1. (GlcNAc)3 (Man)5 (Asn)1 <=> (GlcNAc)3 (Man)3 (Asn)1. G00013 + 2 H2O <=> G00014 + 2 alpha-D-Mannose (R05984, EC 3.2.1.114). Catalysed by alpha-mannosidase II: alpha-Man-IIa (108155782).
2. (GlcNAc)3 (Man)3 (Asn)1 <=> (GlcNAc)4 (Man)3 (Asn)1. UDP-N-acetyl-D-glucosamine + G00014 <=> UDP + G00015 (R05985, EC 2.4.1.143). Catalysed by alpha-1,6-mannosyl-glycoprotein beta-1,2-N-acetylglucosaminyltransferase: Mgat2 (108155391).
3. (GlcNAc)4 (Man)3 (Asn)1 <=> (GlcNAc)5 (Man)3 (Asn)1. UDP-N-acetyl-D-glucosamine + G00015 <=> UDP + G00019 (R05986, EC 2.4.1.144). Catalysed by beta-1,4-mannosyl-glycoprotein beta-1,4-N-acetylglucosaminyltransferase: 108161972.
4. From the product of step 2: (GlcNAc)4 (Man)3 (Asn)1 <=> (GlcNAc)5 (Man)3 (Asn)1. UDP-N-acetyl-D-glucosamine + G00015 <=> UDP + G00020 (R05987, EC 2.4.1.145). Catalysed by alpha-1,3-mannosylglycoprotein beta-1,4-N-acetylglucosaminyltransferase A/B: Mgat4a (108152796).
5. (GlcNAc)5 (Man)3 (Asn)1 <=> (GlcNAc)6 (Man)3 (Asn)1. Reaction R05991. No gene is listed for this step.
6. (GlcNAc)6 (Man)3 (Asn)1 <=> (GlcNAc)7 (Man)3 (Asn)1. Reaction R05992. No gene is listed for this step.
7. From the product of step 2: (GlcNAc)4 (Man)3 (Asn)1 <=> Core fucose. GDP-L-fucose + G00015 <=> GDP + Core fucose (R05988, EC 2.4.1.68). Catalysed by glycoprotein 6-alpha-L-fucosyltransferase: FucT6 (108152975).
8. Core fucose <=> (Gal)2 (GlcNAc)4 (LFuc)1 (Man)3 (Asn)1. Reaction R05989. No gene is listed for this step.
9. (Gal)2 (GlcNAc)4 (LFuc)1 (Man)3 (Asn)1 <=> DS 3. Reaction R05990. No gene is listed for this step.

## NAD biosynthesis, tryptophan => quinolinate => NAD (module M00912, partly present)
1. L-Tryptophan <=> L-Formylkynurenine. L-Tryptophan + Oxygen <=> L-Formylkynurenine (R00678, EC 1.13.11.11). Catalysed by tryptophan 2,3-dioxygenase: vermilion (108165127).
2. L-Formylkynurenine <=> L-Kynurenine. L-Formylkynurenine + H2O <=> Formate + L-Kynurenine (R01959, EC 3.5.1.9). Catalysed by arylformamidase: 108163296.
3. L-Kynurenine <=> 3-Hydroxy-L-kynurenine. L-Kynurenine + Oxygen + NADPH + H+ <=> 3-Hydroxy-L-kynurenine + NADP+ + H2O (R01960, EC 1.14.13.9). Catalysed by kynurenine 3-monooxygenase: cn (108159127).
4. 3-Hydroxy-L-kynurenine <=> 3-Hydroxyanthranilate. Reaction R02668. No gene is listed for this step.
5. 3-Hydroxyanthranilate <=> 2-Amino-3-carboxymuconate semialdehyde. Reaction R02665. No gene is listed for this step.
6. 2-Amino-3-carboxymuconate semialdehyde <=> Quinolinate. Quinolinate + H2O <=> 2-Amino-3-carboxymuconate semialdehyde (R04293). Non-enzymatic.
7. Quinolinate <=> Nicotinate D-ribonucleotide. Reaction R03348. No gene is listed for this step.
8. Nicotinate D-ribonucleotide <=> Deamino-NAD+. ATP + Nicotinate D-ribonucleotide <=> Diphosphate + Deamino-NAD+ (R03005, EC 2.7.7.1, 2.7.7.18). Catalysed by nicotinamide mononucleotide adenylyltransferase: Nmnat (108155332).
9. Deamino-NAD+ <=> NAD+. ATP + Deamino-NAD+ + L-Glutamine + H2O <=> AMP + Diphosphate + NAD+ + L-Glutamate (R00257, EC 6.3.5.1). Catalysed by NAD+ synthase (glutamine-hydrolysing): Nadsyn (108155125).

## Juvenile hormone biosynthesis, insects, farnesyl-PP => juvenile hormone III (module M01047, partly present)
1. trans,trans-Farnesyl diphosphate <=> (2E,6E)-Farnesol. trans,trans-Farnesyl diphosphate + 2 H2O <=> (2E,6E)-Farnesol + 2 Orthophosphate (R08144, EC 3.1.3.-). Catalysed by farnesyl diphosphate phosphatase: 108159243, 108164960, 108164961.
2. (2E,6E)-Farnesol <=> 2-trans,6-trans-Farnesal. (2E,6E)-Farnesol + NADP+ <=> 2-trans,6-trans-Farnesal + NADPH + H+ (R03264, EC 1.1.1.216). Catalysed by NADP+-dependent farnesol dehydrogenase: 108150850, 108151202, 108154295, 108155726, 108157162, 108157803, 108162957, 108165133, 108165134.
3. 2-trans,6-trans-Farnesal <=> Farnesoic acid. 2-trans,6-trans-Farnesal + NAD+ + H2O <=> Farnesoic acid + NADH + H+ (R08146, EC 1.2.1.3). Catalysed by aldehyde dehydrogenase (NAD+): 108156052, 108163578, 108163579.
4. Farnesoic acid <=> Methyl farnesoate. Farnesoic acid + S-Adenosyl-L-methionine <=> Methyl farnesoate + S-Adenosyl-L-homocysteine (R08147, EC 2.1.1.325). Catalysed by juvenile hormone-III synthase: jhamt (108161394).
5. Methyl farnesoate <=> Juvenile hormone III. Reaction R08148. No gene is listed for this step.
6. From the product of step 3: Farnesoic acid <=> Juvenile hormone III acid. Reaction R10925. No gene is listed for this step.
7. Juvenile hormone III acid <=> Juvenile hormone III. Juvenile hormone III acid + S-Adenosyl-L-methionine <=> Juvenile hormone III + S-Adenosyl-L-homocysteine (R08151, EC 2.1.1.325). Catalysed by juvenile hormone-III synthase: jhamt.

## Catecholamine biosynthesis, tyrosine => dopamine => noradrenaline => adrenaline (module M00042, partly present)
1. L-Tyrosine <=> 3,4-Dihydroxy-L-phenylalanine. L-Tyrosine + Oxygen <=> 3,4-Dihydroxy-L-phenylalanine + H2O (R00731, EC 1.14.18.1). Catalysed by tyrosinase: 108160481, 108160538. Alternatively: Tetrahydrobiopterin + L-Tyrosine + Oxygen <=> 3,4-Dihydroxy-L-phenylalanine + Dihydrobiopterin + H2O (R01815, EC 1.14.16.2). Catalysed by tyrosine 3-monooxygenase: ple (108153568).
2. 3,4-Dihydroxy-L-phenylalanine <=> Dopamine. 3,4-Dihydroxy-L-phenylalanine <=> Dopamine + CO2 (R02080, EC 4.1.1.28). Catalysed by aromatic-L-amino-acid/L-tryptophan decarboxylase: 108163291.
3. Dopamine <=> L-Noradrenaline. Dopamine + 2 Ascorbate + Oxygen <=> L-Noradrenaline + 2 Monodehydroascorbate + H2O (R02535, EC 1.14.17.1). Catalysed by dopamine beta-monooxygenase: Tbh (108165110).
4. L-Noradrenaline <=> L-Adrenaline. Reaction R02533. No gene is listed for this step.

## Keratan sulfate degradation (module M00079, partly present)
1. Keratan sulfate <=> (Gal)2 (GlcNAc)2 (S)3. Reaction R07805. No gene is listed for this step.
2. (Gal)2 (GlcNAc)2 (S)3 <=> (Gal)2 (GlcNAc)2 (S)2. Reaction R07806. No gene is listed for this step.
3. (Gal)2 (GlcNAc)2 (S)2 <=> (Gal)1 (GlcNAc)2 (S)2. G01977 + H2O <=> G13073 + D-Galactose (R07807, EC 3.2.1.23). Catalysed by beta-galactosidase: 108155421, 108163517.
4. (Gal)1 (GlcNAc)2 (S)2 <=> (Gal)1 (GlcNAc)2 (S)1. G13073 + H2O <=> G13074 + Sulfate (R07808, EC 3.1.6.14). Catalysed by N-acetylglucosamine-6-sulfatase: 108159050.
5. (Gal)1 (GlcNAc)2 (S)1 <=> (Gal)1 (GlcNAc)1 (S)1. G13074 + H2O <=> G01391 + N-Acetyl-D-glucosamine (R07809, EC 3.2.1.52). Catalysed by hexosaminidase: Hexo1 (108152359), Hexo2 (108164402), 108165174.
* Alternative to steps 4-5: (Gal)1 (GlcNAc)2 (S)2 <=> (Gal)1 (GlcNAc)1 (S)1. G13073 + H2O <=> G01391 + N-Acetyl-D-glucosamine 6-sulfate (R07810, EC 3.2.1.52). Catalysed by hexosaminidase: Hexo1, Hexo2, 108165174.

## Lipoic acid biosynthesis, plants and bacteria, octanoyl-ACP => dihydrolipoyl-E2/H (module M00881, partly present)
1. Octanoyl-[acp] <=> [Lipoyl-carrier protein E2]-N6-octanoyl-L-lysine. Octanoyl-[acp] + Lipoyl-carrier protein E2 <=> [Lipoyl-carrier protein E2]-N6-octanoyl-L-lysine + Acyl-carrier protein (R12427, EC 2.3.1.181). Catalysed by lipoyltransferase 1: 108159861.
2. [Lipoyl-carrier protein E2]-N6-octanoyl-L-lysine <=> Enzyme N6-(dihydrolipoyl)lysine. [Lipoyl-carrier protein E2]-N6-octanoyl-L-lysine + [Fe-S] cluster scaffold protein carrying a [4Fe-4S]2+ cluster + 2 S-Adenosyl-L-methionine + 2 Reduced [2Fe-2S] ferredoxin + 8 H+ <=> Enzyme N6-(dihydrolipoyl)lysine + [Fe-S] cluster scaffold protein + 2 Hydrogen sulfide + 4 Fe2+ + 2 L-Methionine + 2 5'-Deoxyadenosine + 2 Oxidized [2Fe-2S] ferredoxin (R12423, EC 2.8.1.8). Catalysed by lipoyl synthase: Las.
3. From the substrate of step 1: Octanoyl-[acp] <=> [Glycine cleavage system H]-N6-octanoyl-L-lysine. Reaction R12428 (Lipt2), as in step 1 of module M00883.
4. [Glycine cleavage system H]-N6-octanoyl-L-lysine <=> Dihydrolipoylprotein. Reaction R12424 (Las), as in step 2 of module M00883.

## Ornithine-ammonia cycle (module M00978, partly present)
1. Ammonia <=> L-Glutamine. ATP + L-Glutamate + Ammonia <=> ADP + Orthophosphate + L-Glutamine (R00253, EC 6.3.1.2). Catalysed by glutamine synthetase: Gs1 (108161847), Gs2 (108164726).
2. L-Glutamine <=> Carbamoyl phosphate. Reaction R00575 (rudimentary), as in step 1 of module M00051.
3. Carbamoyl phosphate <=> L-Citrulline. Reaction R01398. No gene is listed for this step.
4. L-Citrulline <=> N-(L-Arginino)succinate. ATP + L-Citrulline + L-Aspartate <=> AMP + Diphosphate + N-(L-Arginino)succinate (R01954, EC 6.3.4.5). Catalysed by argininosuccinate synthase: Ass (108156891).
5. N-(L-Arginino)succinate <=> L-Arginine. N-(L-Arginino)succinate <=> Fumarate + L-Arginine (R01086, EC 4.3.2.1). Catalysed by argininosuccinate lyase: Argl (108162339).
6. L-Arginine <=> CO2 + Ammonia. Reaction R13308. No gene is listed for this step.

## Melatonin biosynthesis, animals, tryptophan => serotonin => melatonin (module M00037, partly present)
1. L-Tryptophan <=> 5-Hydroxy-L-tryptophan. Tetrahydrobiopterin + L-Tryptophan + Oxygen <=> 5-Hydroxy-L-tryptophan + Dihydrobiopterin + H2O (R01814, EC 1.14.16.4). Catalysed by tryptophan 5-monooxygenase: Trhn (108153552).
2. 5-Hydroxy-L-tryptophan <=> Serotonin. 5-Hydroxy-L-tryptophan <=> Serotonin + CO2 (R02701, EC 4.1.1.28). Catalysed by aromatic-L-amino-acid/L-tryptophan decarboxylase: 108163291.
3. Serotonin <=> N-Acetylserotonin. Acetyl-CoA + Serotonin <=> CoA + N-Acetylserotonin (R02911, EC 2.3.1.87). Catalysed by arylalkylamine N-acetyltransferase: speck (108160778), 117190948.
4. N-Acetylserotonin <=> Melatonin. Reaction R03130. No gene is listed for this step.

## Galactose degradation, Leloir pathway, galactose => alpha-D-glucose-1P (module M00632, partly present)
1. D-Galactose <=> alpha-D-Galactose (R10619, EC 5.1.3.3). Catalysed by aldose 1-epimerase: 108151940, 108152352, 108153753, 108164323.
2. alpha-D-Galactose <=> alpha-D-Galactose 1-phosphate. Reaction R01092. No gene is listed for this step.
3. alpha-D-Galactose 1-phosphate + UDP-glucose <=> UDP-alpha-D-galactose + D-Glucose 1-phosphate. UDP-glucose + alpha-D-Galactose 1-phosphate <=> D-Glucose 1-phosphate + UDP-alpha-D-galactose (R00955, EC 2.7.7.12). Catalysed by UDPglucose--hexose-1-phosphate uridylyltransferase: Galt (108162156).
4. UDP-alpha-D-galactose <=> UDP-glucose. UDP-glucose <=> UDP-alpha-D-galactose (R00291, EC 5.1.3.2). Catalysed by UDP-glucose 4-epimerase: Gale (108152026).

## Dermatan sulfate degradation (module M00076, partly present)
1. Dermatan sulfate <=> (GalNAc)2 (GlcA)1 (LIdoA)1 (S)3. Reaction R07820. No gene is listed for this step.
2. (GalNAc)2 (GlcA)1 (LIdoA)1 (S)3 <=> (GalNAc)2 (GlcA)1 (LIdoA)1 (S)2. G13041 + H2O <=> G13042 + Sulfate (R07821, EC 3.1.6.13). Catalysed by iduronate 2-sulfatase: Ids.
3. (GalNAc)2 (GlcA)1 (LIdoA)1 (S)2 <=> (GalNAc)2 (GlcA)1 (S)2. G13042 + H2O <=> G12336 + L-Iduronic acid (R07822, EC 3.2.1.76). Catalysed by L-iduronidase: 108161628.
4. (GalNAc)2 (GlcA)1 (S)2 <=> (GalNAc)2 (GlcA)1 (S)1. G12336 + H2O <=> G13043 + Sulfate (R07823, EC 3.1.6.12). Catalysed by arylsulfatase B: 108160908, 108165341.
5. (GalNAc)2 (GlcA)1 (S)1 <=> DWA-2. Reaction R07824. No gene is listed for this step.

## CMP-Neu5Ac/Neu5Gc biosynthesis, animals, UDP-GlcNAc => CMP-Neu5Ac => CMP-Neu5Gc (module M00955, partly present)
1. UDP-N-acetyl-alpha-D-glucosamine <=> N-Acetyl-D-mannosamine. Reaction R00414. No gene is listed for this step.
2. N-Acetyl-D-mannosamine <=> N-Acetyl-D-mannosamine 6-phosphate. Reaction R02705. No gene is listed for this step.
3. N-Acetyl-D-mannosamine 6-phosphate <=> N-Acetylneuraminate 9-phosphate. N-Acetylneuraminate 9-phosphate + Orthophosphate <=> N-Acetyl-D-mannosamine 6-phosphate + Phosphoenolpyruvate + H2O (R04435, EC 2.5.1.56, 2.5.1.57). Catalysed by sialic acid synthase: NANS (108156913).
4. N-Acetylneuraminate 9-phosphate <=> N-Acetylneuraminate. N-Acetylneuraminate 9-phosphate + H2O <=> N-Acetylneuraminate + Orthophosphate (R01805, EC 3.1.3.29). Catalysed by N-acylneuraminate-9-phosphatase: 108152020.
5. N-Acetylneuraminate <=> CMP-N-acetylneuraminate. CTP + N-Acetylneuraminate <=> Diphosphate + CMP-N-acetylneuraminate (R01117, EC 2.7.7.43). Catalysed by N-acylneuraminate/3-deoxy-D-glycero-D-galacto-nononate cytidylyltransferase: Csas (108152106).
6. CMP-N-acetylneuraminate <=> CMP-N-glycoloylneuraminate. Reaction R01115. No gene is listed for this step.

## C19-Steroid hormone biosynthesis, pregnenolone => testosterone => dihydrotestosterone (module M00976, partly present)
1. Pregnenolone <=> 17alpha-Hydroxypregnenolone. Reaction R03783. No gene is listed for this step.
2. 17alpha-Hydroxypregnenolone <=> Dehydroepiandrosterone. Reaction R08517. No gene is listed for this step.
3. Dehydroepiandrosterone <=> Androstenedione. Dehydroepiandrosterone + NAD+ <=> Androstenedione + NADH + H+ (R01837, EC 1.1.1.145, 5.3.3.1). Catalysed by 3beta-hydroxy-Delta5-steroid dehydrogenase / steroid Delta-isomerase: 108165559.
4. Androstenedione <=> Testosterone. Testosterone + NAD+ <=> Androstenedione + NADH + H+ (R01836, EC 1.1.1.239). Catalysed by 17beta-estradiol 17-dehydrogenase / 3alpha(17beta)-hydroxysteroid dehydrogenase (NAD+) / 3-oxoacyl-[acyl-carrier protein] reductase alpha subunit: 108165032.
5. Testosterone <=> Dihydrotestosterone. Dihydrotestosterone + NADP+ <=> Testosterone + NADPH + H+ (R02497, EC 1.3.1.22). Catalysed by 3-oxo-5-alpha-steroid 4-dehydrogenase 3 / polyprenol reductase: 108161783.

## Inositol phosphate metabolism, Ins(1,3,4)P3 => phytate (module M00132, partly present)
1. 1D-myo-Inositol 1,3,4-trisphosphate <=> 1D-myo-Inositol 1,3,4,6-tetrakisphosphate. Reaction R03429. No gene is listed for this step.
2. 1D-myo-Inositol 1,3,4,6-tetrakisphosphate <=> 1D-myo-Inositol 1,3,4,5,6-pentakisphosphate. ATP + 1D-myo-Inositol 1,3,4,6-tetrakisphosphate <=> ADP + 1D-myo-Inositol 1,3,4,5,6-pentakisphosphate (R03478, EC 2.7.1.140). Catalysed by inositol-polyphosphate multikinase: Ipk2 (108162765).
3. 1D-myo-Inositol 1,3,4,5,6-pentakisphosphate <=> Phytic acid. Phytic acid + ADP <=> 1D-myo-Inositol 1,3,4,5,6-pentakisphosphate + ATP (R05202, EC 2.7.1.158). Catalysed by inositol-pentakisphosphate 2-kinase: Ipk1 (108159962).

## Sulfoglycolipids biosynthesis, ceramide/1-alkyl-2-acylglycerol => sulfatide/seminolipid (module M00067, partly present)
1. N-Acylsphingosine <=> Galactosylceramide. UDP-alpha-D-galactose + N-Acylsphingosine <=> UDP + Galactosylceramide (R01500, EC 2.4.1.47). Catalysed by ceramide galactosyltransferase: 108160067.
2. Galactosylceramide <=> Sulfatide. Reaction R04017. No gene is listed for this step.
3. New starting compound: 1-Alkyl-2-acylglycerol <=> Galactosyl-1-alkyl-2-acylglycerol. 1-Alkyl-2-acylglycerol + UDP-alpha-D-galactose <=> Galactosyl-1-alkyl-2-acylglycerol + UDP (R10804, EC 2.4.1.47). Catalysed by ceramide galactosyltransferase: 108160067.
4. Galactosyl-1-alkyl-2-acylglycerol <=> Seminolipid. Reaction R10805. No gene is listed for this step.

## Phosphatidylethanolamine (PE) biosynthesis, PA => PS => PE (module M00093, partly present)
1. Phosphatidate <=> CDP-diacylglycerol. CTP + Phosphatidate <=> Diphosphate + CDP-diacylglycerol (R01799, EC 2.7.7.41). Catalysed by phosphatidate cytidylyltransferase: Cds (108151751).
2. CDP-diacylglycerol <=> Phosphatidylserine. Reaction R01800. No gene is listed for this step.
3. Phosphatidylserine <=> Phosphatidylethanolamine. Phosphatidylserine <=> Phosphatidylethanolamine + CO2 (R02055, EC 4.1.1.65). Catalysed by phosphatidylserine decarboxylase: Pisd (108154883).

## Further reactions
* (25R)-3alpha,7alpha,12alpha-Trihydroxy-5beta-cholestan-26-oyl-CoA <=> (25S)-3alpha,7alpha,12alpha-Trihydroxy-5beta-cholestan-26-oyl-CoA (R08734, EC 5.1.99.4). Catalysed by alpha-methylacyl-CoA racemase: Amacr (108162607), 117189077, 117189078, 117189079.
* (25R)-3alpha,7alpha-Dihydroxy-5beta-cholestanoyl-CoA <=> (25S)-3alpha,7alpha-Dihydroxy-5beta-cholestanoyl-CoA (R08739, EC 5.1.99.4). Catalysed by alpha-methylacyl-CoA racemase: Amacr, 117189077, 117189078, 117189079.
* 4,4-Dimethyl-5alpha-cholesta-8,14,24-trien-3beta-ol <=> 14-Demethyllanosterol. 14-Demethyllanosterol + NADP+ <=> 4,4-Dimethyl-5alpha-cholesta-8,14,24-trien-3beta-ol + NADPH + H+ (R05639, EC 1.3.1.70). Catalysed by Delta14-sterol reductase (lamin-B receptor): LBR (108159763), 117192342.
* OPC8-CoA <=> trans-2-Enoyl-OPC8-CoA. OPC8-CoA + FAD <=> trans-2-Enoyl-OPC8-CoA + FADH2 (R07888, EC 1.3.3.6). Catalysed by acyl-CoA oxidase: 108154592, 108159574, Acox57D-d, Acox57D-p, Acox3, 108163431, ACOX1.
* OPC6-CoA <=> trans-2-Enoyl-OPC6-CoA. OPC6-CoA + FAD <=> trans-2-Enoyl-OPC6-CoA + FADH2 (R07892, EC 1.3.3.6). Catalysed by acyl-CoA oxidase: 108154592, 108159574, Acox57D-d, Acox57D-p, Acox3, 108163431, ACOX1.
* OPC4-CoA <=> trans-2-Enoyl-OPC4-CoA. OPC4-CoA + FAD <=> trans-2-Enoyl-OPC4-CoA + FADH2 (R07896, EC 1.3.3.6). Catalysed by acyl-CoA oxidase: 108154592, 108159574, Acox57D-d, Acox57D-p, Acox3, 108163431, ACOX1.
* 4-Coumarate <=> p-Coumaroyl-CoA. ATP + 4-Coumarate + CoA <=> AMP + Diphosphate + p-Coumaroyl-CoA (R01616, EC 6.2.1.12). Catalysed by 4-coumarate--CoA ligase: 108156369, 108157419, 108157739, 108157842, pdgy (108163267).
* Pyruvate <=> Oxaloacetate. ATP + Pyruvate + HCO3- <=> ADP + Orthophosphate + Oxaloacetate (R00344, EC 6.4.1.1). Catalysed by pyruvate carboxylase: PCB (108158795).
* Citrate <=> Acetyl-CoA. ATP + Citrate + CoA <=> ADP + Orthophosphate + Acetyl-CoA + Oxaloacetate (R00352, EC 2.3.3.8). Catalysed by ATP citrate (pro-S)-lyase: ATPCL (108159977), 117192680.
* 2-Oxoglutarate <=> L-Glutamate. L-Glutamate + NADP+ + H2O <=> 2-Oxoglutarate + Ammonia + NADPH + H+ (R00248, EC 1.4.1.3). Catalysed by glutamate dehydrogenase (NAD(P)+): 108153767, bb8 (108155888), Gdh (108156248).
* D-Erythrose 4-phosphate + Glycerone phosphate <=> Sedoheptulose 1,7-bisphosphate. Sedoheptulose 1,7-bisphosphate <=> Glycerone phosphate + D-Erythrose 4-phosphate (R01829, EC 4.1.2.13). Catalysed by fructose-bisphosphate aldolase, class I: Ald1, 108157802.
* 3-Methyl-2-oxobutanoic acid <=> L-Valine. L-Valine + 2-Oxoglutarate <=> 3-Methyl-2-oxobutanoic acid + L-Glutamate (R01214, EC 2.6.1.42). Catalysed by branched-chain amino acid aminotransferase: Bcat.
* (S)-3-Methyl-2-oxopentanoic acid <=> L-Isoleucine. L-Isoleucine + 2-Oxoglutarate <=> (S)-3-Methyl-2-oxopentanoic acid + L-Glutamate (R02199, EC 2.6.1.42). Catalysed by branched-chain amino acid aminotransferase: Bcat.
* Dolichyl phosphate D-mannose + [Protein]-L-serine <=> (Man)1 (Ser/Thr)1. Dolichyl phosphate D-mannose + [Protein]-L-serine <=> Dolichyl phosphate + G13027 (R07620, EC 2.4.1.109). Catalysed by dolichyl-phosphate-mannose-protein mannosyltransferase: rt (108152754), twisted (108164840).
* (GalNAc)1 (GlcNAc)1 (Man)1 (Rib-ol)1 (P)2 (Ser/Thr)1 <=> (GalNAc)1 (GlcNAc)1 (Man)1 (Rib-ol)2 (P)3 (Ser/Thr)1. G13093 + CDP-ribitol <=> G13094 + CMP (R12295, EC 2.7.8.-). Catalysed by fukutin-related protein: 108158357.
* (GalNAc)1 (GlcNAc)1 (Man)1 (Rib-ol)2 (Xyl)1 (P)3 (Ser/Thr)1 <=> (GalNAc)1 (GlcA)1 (GlcNAc)1 (Man)1 (Rib-ol)2 (Xyl)1 (P)3 (Ser/Thr)1. G13095 + UDP-D-glucuronate <=> G13096 + UDP (R12296, EC 2.4.1.-). Catalysed by beta-1,4-glucuronyltransferase 1: 108157997.
* D-Glycerate <=> 2-Phospho-D-glycerate. D-Glycerate + ATP <=> 2-Phospho-D-glycerate + ADP (R08572, EC 2.7.1.165). Catalysed by glycerate 2-kinase: 108163899.
* L-Glutamate <=> L-Glutamyl-tRNA(Glu). tRNA(Glu) + L-Glutamate + ATP <=> L-Glutamyl-tRNA(Glu) + Diphosphate + AMP (R05578, EC 6.1.1.17). Catalysed by glutamyl-tRNA synthetase: GluRS-m (108151151); bifunctional glutamyl/prolyl-tRNA synthetase: GluProRS (108156134).
* Malonyl-[acp] methyl ester <=> 3-Ketoglutaryl-[acp] methyl ester. Malonyl-[acp] methyl ester + Malonyl-[acyl-carrier protein] <=> 3-Ketoglutaryl-[acp] methyl ester + CO2 + Acyl-carrier protein (R10115, EC 2.3.1.179). Catalysed by 3-oxoacyl-[acyl-carrier-protein] synthase II: 108155480.
* Glutaryl-[acp] methyl ester <=> 3-Ketopimeloyl-[acp] methyl ester. Glutaryl-[acp] methyl ester + Malonyl-[acyl-carrier protein] <=> 3-Ketopimeloyl-[acp] methyl ester + CO2 + Acyl-carrier protein (R10119, EC 2.3.1.179). Catalysed by 3-oxoacyl-[acyl-carrier-protein] synthase II: 108155480.
* Uridine <=> alpha-D-Ribose 1-phosphate. Uridine + Orthophosphate <=> Uracil + alpha-D-Ribose 1-phosphate (R01876, EC 2.4.2.3). Catalysed by uridine phosphorylase: 108153671, 108155544, 108156478, 108157406, 108165276.
* Riboflavin <=> FMN. ATP + Riboflavin <=> ADP + FMN (R00549, EC 2.7.1.26). Catalysed by riboflavin kinase: Rfk (108154857).
* FMN <=> FAD. ATP + FMN <=> Diphosphate + FAD (R00161, EC 2.7.7.2). Catalysed by FAD synthetase: Flad1 (108152880).
* 5-Methoxy-2-methyl-3-(all-trans-polyprenyl)benzene-1,4-diol <=> 3-Demethylubiquinol. 5-Methoxy-2-methyl-3-(all-trans-polyprenyl)benzene-1,4-diol + Reduced acceptor + Oxygen <=> 3-Demethylubiquinol + Acceptor + H2O (R12067, EC 1.14.99.60). Catalysed by 3-demethoxyubiquinol 3-hydroxylase: Coq7.
* L-Cystathionine <=> L-Homocysteine. L-Cystathionine + H2O <=> L-Homocysteine + Ammonia + Pyruvate (R01286, EC 4.4.1.13). Catalysed by kynurenine---oxoglutarate transaminase / cysteine-S-conjugate beta-lyase / glutamine---phenylpyruvate transaminase: Kyat (108155108).
* 5-Carboxy-2-pentenoyl-CoA <=> (3S)-3-Hydroxyadipyl-CoA. 5-Carboxy-2-pentenoyl-CoA + H2O <=> (3S)-3-Hydroxyadipyl-CoA (R06942, EC 4.2.1.17). Catalysed by enoyl-CoA hydratase: Echs1, 117193972; enoyl-CoA hydratase / long-chain 3-hydroxyacyl-CoA dehydrogenase: Mtpalpha.
* D-Fructose 6-phosphate <=> D-Mannose 6-phosphate. D-Mannose 6-phosphate <=> D-Fructose 6-phosphate (R00772, EC 5.3.1.8). Catalysed by mannose-6-phosphate isomerase: Mpi (108155367).
* Oxaloacetate <=> L-Aspartate. L-Aspartate + 2-Oxoglutarate <=> Oxaloacetate + L-Glutamate (R00355, EC 2.6.1.1). Catalysed by aspartate aminotransferase, cytoplasmic: 108158797, 108162238; aspartate aminotransferase, mitochondrial: Got2.
* Pyruvate <=> L-Alanine. L-Alanine + 2-Oxoglutarate <=> Pyruvate + L-Glutamate (R00258, EC 2.6.1.2). Catalysed by alanine transaminase: 108164610.
* 7,8-Dihydroneopterin 3'-triphosphate <=> 6-Carboxy-5,6,7,8-tetrahydropterin. 7,8-Dihydroneopterin 3'-triphosphate + H2O <=> 6-Carboxy-5,6,7,8-tetrahydropterin + Acetaldehyde + Triphosphate (R09959, EC 4.1.2.50). Catalysed by 6-pyruvoyltetrahydropterin/6-carboxytetrahydropterin synthase: purple.
* Acetate <=> Acetyl-CoA. ATP + Acetate + CoA <=> AMP + Diphosphate + Acetyl-CoA (R00235, EC 6.2.1.1). Catalysed by acetyl-CoA synthetase: AcCoAS (108151678).
* L-Gulonate <=> L-Gulono-1,4-lactone. L-Gulono-1,4-lactone + H2O <=> L-Gulonate (R02933, EC 3.1.1.17). Catalysed by gluconolactonase: 108152091.
* 2-Oxo-3-hydroxy-4-phosphobutanoate <=> O-Phospho-4-hydroxy-L-threonine. O-Phospho-4-hydroxy-L-threonine + 2-Oxoglutarate <=> 2-Oxo-3-hydroxy-4-phosphobutanoate + L-Glutamate (R05085, EC 2.6.1.52). Catalysed by phosphoserine aminotransferase: 108156781.
* Pyridoxine phosphate <=> Pyridoxal phosphate. Pyridoxine phosphate + Oxygen <=> Hydrogen peroxide + Pyridoxal phosphate (R00278, EC 1.4.3.5). Catalysed by pyridoxamine 5'-phosphate oxidase: sgll (108157290), 108157291, 108159101.
* Thiamin monophosphate <=> Thiamine. Thiamin monophosphate + H2O <=> Thiamine + Orthophosphate (R02135, EC 3.1.3.1, 3.1.3.2). Catalysed by alkaline phosphatase: Alp10, Alp9, Alp1, 108154792, Alp5, Alp4, Alp8, 108160959, Alp7, Alp11; low molecular weight phosphotyrosine protein phosphatase: Argp (108157413), 108157414.
* Thiamine <=> Thiamin diphosphate. ATP + Thiamine <=> AMP + Thiamin diphosphate (R00619, EC 2.7.6.2). Catalysed by thiamine pyrophosphokinase: 108155468.
* L-Tryptophan <=> Tryptamine. L-Tryptophan <=> Tryptamine + CO2 (R00685, EC 4.1.1.105, 4.1.1.28). Catalysed by aromatic-L-amino-acid/L-tryptophan decarboxylase: 108163291.
* 17alpha-Hydroxypregnenolone <=> 17alpha-Hydroxyprogesterone. 17alpha-Hydroxypregnenolone + NAD+ <=> 17alpha-Hydroxyprogesterone + NADH + H+ (R03327, EC 1.1.1.145, 5.3.3.1). Catalysed by 3beta-hydroxy-Delta5-steroid dehydrogenase / steroid Delta-isomerase: 108165559.
* Pregnenolone <=> Progesterone. Pregnenolone + NAD+ <=> Progesterone + NADH + H+ (R02216, EC 1.1.1.145, 5.3.3.1). Catalysed by 3beta-hydroxy-Delta5-steroid dehydrogenase / steroid Delta-isomerase: 108165559.
* [Protein]-L-serine + UDP-N-acetyl-D-galactosamine <=> Tn antigen. UDP-N-acetyl-D-galactosamine + [Protein]-L-serine <=> UDP + Tn antigen (R05907, EC 2.4.1.41). Catalysed by polypeptide N-acetylgalactosaminyltransferase: Pgant6 (108152575), 108157750, Pgant9 (108159611), Pgant1 (108160296), Pgant3 (108160320), Pgant35A (108161676), Pgant5 (108162223), 108163711, 108163712, Pgant7 (108163731), Pgant2 (108163930), 117190919.
* Tn antigen <=> Thomsen-Friedenreich antigen. UDP-D-galactose + Tn antigen <=> UDP + Thomsen-Friedenreich antigen (R05908, EC 2.4.1.122). Catalysed by glycoprotein-N-acetylgalactosamine 3-beta-galactosyltransferase: 108150758, 108150761, 108150819, 108151381, C1GalTA (108163723), 108164137, 108164192, 108164221.
* L-Threonine <=> 2-Oxobutanoate. L-Threonine <=> 2-Oxobutanoate + Ammonia (R00996, EC 4.3.1.19). Catalysed by threonine dehydratase: 108155772.
* L-Cystathionine <=> L-Cysteine. L-Cystathionine + H2O <=> L-Cysteine + Ammonia + 2-Oxobutanoate (R01001, EC 4.4.1.1). Catalysed by cystathionine gamma-lyase: Cth (117188663).
* L-Tyrosine <=> Tyramine. L-Tyrosine <=> Tyramine + CO2 (R00736, EC 4.1.1.28). Catalysed by aromatic-L-amino-acid/L-tryptophan decarboxylase: 108163291.
* (2R)-3-Sulfolactate <=> 3-Sulfopyruvate. (2R)-3-Sulfolactate + NAD+ <=> 3-Sulfopyruvate + NADH + H+ (R07136, EC 1.1.1.37). Catalysed by malate dehydrogenase: Mdh1; malate dehydrogenase: 108150762, Mdh2, 108156672, 108156680, 108160888, 108165581, 117191886.
* N-Acetylornithine <=> L-Ornithine. N-Acetylornithine + H2O <=> Acetate + L-Ornithine (R00669, EC 3.5.1.14). Catalysed by aminoacylase: 108156815, 108156816, 108156818, 108157010, 108157011.
* L-Aspartate <=> beta-Alanine. L-Aspartate <=> beta-Alanine + CO2 (R00489, EC 4.1.1.11, 4.1.1.15). Catalysed by glutamate decarboxylase: Gad1; sulfinoalanine decarboxylase / aspartate 1-decarboxylase: 108151623, black (108164040).
* Acetoacetate <=> (R)-3-Hydroxybutanoate. (R)-3-Hydroxybutanoate + NAD+ <=> Acetoacetate + NADH + H+ (R01361, EC 1.1.1.30). Catalysed by 3-hydroxybutyrate dehydrogenase: 108164732.
* L-Serine <=> Pyruvate. L-Serine <=> Pyruvate + Ammonia (R00220, EC 4.3.1.19). Catalysed by threonine dehydratase: 108155772.
* Spermine <=> 3-Aminopropanal. Spermine + Oxygen + H2O <=> Spermidine + 3-Aminopropanal + Hydrogen peroxide (R09076, EC 1.5.3.16). Catalysed by spermine oxidase: 108151915, 108152404, 108152405, 108155716, 108159675, 117193096.
* 3-Aminopropanal <=> beta-Alanine. 3-Aminopropanal + NAD+ + H2O <=> beta-Alanine + NADH + H+ (R00904, EC 1.2.1.3). Catalysed by aldehyde dehydrogenase (NAD+): 108156052, 108163578, 108163579; aldehyde dehydrogenase family 7 member A1: Aldh7A1.
* N-Acetyl-alpha-D-galactosamine 1-phosphate <=> UDP-N-acetyl-D-galactosamine. UTP + N-Acetyl-alpha-D-galactosamine 1-phosphate <=> Diphosphate + UDP-N-acetyl-D-galactosamine (R10183, EC 2.7.7.83). Catalysed by UDP-N-acetylglucosamine/UDP-N-acetylgalactosamine diphosphorylase: mmy.
* (S)-Malate <=> Pyruvate + CO2. (S)-Malate + NADP+ <=> Pyruvate + CO2 + NADPH + H+ (R00216, EC 1.1.1.40). Catalysed by malate dehydrogenase (oxaloacetate-decarboxylating)(NADP+): Men (108156792), Men-b (108157049), 108160255, 108160259, 108160261.
* Sulfate <=> Adenylyl sulfate. ATP + Sulfate <=> Diphosphate + Adenylyl sulfate (R00529, EC 2.7.7.4). Catalysed by 3'-phosphoadenosine 5'-phosphosulfate synthase: Papss (108153075).
* Adenylyl sulfate <=> 3'-Phosphoadenylyl sulfate. ATP + Adenylyl sulfate <=> ADP + 3'-Phosphoadenylyl sulfate (R00509, EC 2.7.1.25). Catalysed by 3'-phosphoadenosine 5'-phosphosulfate synthase: Papss.
* 2,5-Dioxopentanoate <=> 2-Oxoglutarate. 2,5-Dioxopentanoate + NADP+ + H2O <=> 2-Oxoglutarate + NADPH + H+ (R00264, EC 1.2.1.3). Catalysed by aldehyde dehydrogenase (NAD+): 108156052, 108163578, 108163579.
* Phenylpyruvate <=> L-Phenylalanine. L-Phenylalanine + 2-Oxoglutarate <=> Phenylpyruvate + L-Glutamate (R00694, EC 2.6.1.1, 2.6.1.5). Catalysed by tyrosine aminotransferase: Tat; aspartate aminotransferase, cytoplasmic: 108158797, 108162238; aspartate aminotransferase, mitochondrial: Got2.
* L-Glutamate 5-semialdehyde <=> L-Glutamate. L-Glutamate 5-semialdehyde + NADP+ + H2O <=> L-Glutamate + NADPH + H+ (R13148, EC 1.2.1.88). Catalysed by 1-pyrroline-5-carboxylate dehydrogenase: P5CDh1 (108153057).
* Sarcosine <=> Glycine. Sarcosine + Tetrahydrofolate + Electron-transferring flavoprotein <=> Glycine + 5,10-Methylenetetrahydrofolate + Reduced electron-transferring flavoprotein (R00611, EC 1.5.8.3). Catalysed by sarcosine dehydrogenase: Sardh (108159573), 117193886.
